Alternate Carbon and Nitrogen source, D Amino acids Metabolism in an organism or community that the file does not name
Subsystem of SRR9220223.asm1 (Gibbons-Lab/2021_microbiome_course_data), a genome-scale metabolic model of an organism or community that the file does not name. It holds 9 reactions and 2 genes.
The model file names no subsystems; reactions are grouped by the subsystem or pathway that their identifiers have in BiGG, VMH, KEGG or MetaCyc, so a group may be only a fragment of its pathway.

reaction | equation | compartment | EC | gene rule | PMID
D Amino acid dehydrogenase  val D | FAD + H2O + D Valine + 2 H+ => 3-Methyl-2-oxobutanoate + FADH2 + Ammonium | cytosol | - | k141_34_21 | -
D Amino acid dehydrogenase  arg D | D-Arginine + FAD + H2O => 2-Oxoarginine + FADH2 + Ammonium | cytosol | - | k141_34_21 | -
D Amino acid dehydrogenase  orn D | FAD + H2O + D-Ornithine => 5-Amino-2-oxopentanoate + FADH2 + Ammonium | cytosol | - | k141_34_21 | -
D Amino acid dehydrogenase  pro D | FAD + D-Proline => 1-Pyrroline-2-carboxylate + FADH2 | cytosol | - | k141_34_21 | -
Delta1 piperideine 2 carboxylate reductase | 1-Pyrroline-2-carboxylate + 2 H+ + NADPH => NADP+ + L-Proline | cytosol | - | - | -
D Amino acid dehydrogenase  ser D | FAD + H2O + D-Serine => FADH2 + Hydroxypyruvate + Ammonium | cytosol | - | k141_34_21 | -
Cysteine racemase | L-Cysteine <=> D-Cysteine | cytosol | - | k141_88_20 | -
Methionine racemase | L-Methionine <=> D-Methionine | cytosol | - | k141_88_20 | -
D Amino acid dehydrogenase  D met | FAD + H2O + D-Methionine => 2-keto-4-methylthiobutyrate + FADH2 + Ammonium | cytosol | - | k141_34_21 | -